Lactobacillus salivarius strain KLW008 (Tjmoutinho/Lactobacillus): Folate biosynthesis
Organism: Ligilactobacillus salivarius
7 reactions and 3 genes.
The model file names no subsystems; reactions are grouped by the subsystem or pathway that their identifiers have in BiGG, VMH, KEGG or MetaCyc, so a group may be only a fragment of its pathway.

1. GTP 8,9-hydrolase, EC 3.5.4.16
   H2O + GTP => Formamidopyrimidine nucleoside triphosphate  (cytosol)
   Genes: 1624__SBML_DOTbSBML_DOT__peg_._1753

2. formamidopyrimidine nucleoside triphosphate amidohydrolase, EC 3.5.4.16
   H2O + Formamidopyrimidine nucleoside triphosphate <=> Formate + H+ + 2,5-Diaminopyrimidine nucleoside triphosphate  (cytosol)
   Genes: 1624__SBML_DOTbSBML_DOT__peg_._1753

3. 2,5-Diaminopyrimidine nucleoside triphosphate mutase, EC 3.5.4.16
   2,5-Diaminopyrimidine nucleoside triphosphate <=> 2,5-Diamino-6-(5'-triphosphoryl-3',4'-trihydroxy-2'-oxopentyl)- amino-4-oxopyrimidine  (cytosol)
   Genes: 1624__SBML_DOTbSBML_DOT__peg_._1753

4. 2-Amino-4-hydroxy-6-(erythro-1,2,3-trihydroxypropyl) dihydropteridine triphosphate hydrolase, EC 3.5.4.16
   2,5-Diamino-6-(5'-triphosphoryl-3',4'-trihydroxy-2'-oxopentyl)- amino-4-oxopyrimidine => H2O + 7,8-Dihydroneopterin 3'-triphosphate  (cytosol)
   Genes: 1624__SBML_DOTbSBML_DOT__peg_._1753

5. 2-Amino-4-hydroxy-6-(erythro-1,2,3-trihydroxypropyl) dihydropteridine triphosphate phosphohydrolase (alkaline optimum), EC 3.1.3.1
   3 H2O + 7,8-Dihydroneopterin 3'-triphosphate => 3 Phosphate + 3 H+ + Dihydroneopterin  (cytosol)
   Genes: 1624__SBML_DOTbSBML_DOT__peg_._1517

6. 7,8-dihydropteroate:L-glutamate ligase (ADP-forming), EC 6.3.2.12, 6.3.2.17
   ATP + L-Glutamate + Dihydropteroate => ADP + Phosphate + H+ + Dihydrofolate  (cytosol)
   Genes: 1624__SBML_DOTbSBML_DOT__peg_._364 and 1624__SBML_DOTbSBML_DOT__peg_._364

7. Tetrahydrofolate:L-glutamate gamma-ligase (ADP-forming), EC 6.3.2.17
   ATP + L-Glutamate + Tetrahydrofolate => ADP + Phosphate + H+ + THF-L-glutamate  (cytosol)
   Genes: 1624__SBML_DOTbSBML_DOT__peg_._364 and 1624__SBML_DOTbSBML_DOT__peg_._364

Genes: 1624__SBML_DOTbSBML_DOT__peg_._1753, 1624__SBML_DOTbSBML_DOT__peg_._1517, 1624__SBML_DOTbSBML_DOT__peg_._364